A KEGG organism pathway
Organism: Staphylococcus aureus subsp. aureus 71193 (MSSA) (Prokaryotes > Bacteria > Bacilli > Staphylococcus)
Derived from the reference map by orthology, which does not show that the pathway is active here.

## Reaction sequence 1
1) GTP => 2,5-Diamino-6-(5-phospho-D-ribosylamino)pyrimidin-4(3H)-one. GTP + 4 H2O <=> Formate + 2,5-Diamino-6-(5-phospho-D-ribosylamino)pyrimidin-4(3H)-one + 2 Orthophosphate (R00425, EC 3.5.4.25). Catalysed by 3,4-dihydroxy 2-butanone 4-phosphate synthase / GTP cyclohydrolase II: ST398NM01_1820.
2) 2,5-Diamino-6-(5-phospho-D-ribosylamino)pyrimidin-4(3H)-one => 5-Amino-6-(5'-phosphoribosylamino)uracil. 2,5-Diamino-6-(5-phospho-D-ribosylamino)pyrimidin-4(3H)-one + H2O <=> 5-Amino-6-(5'-phosphoribosylamino)uracil + Ammonia (R03459, EC 3.5.4.26). Catalysed by diaminohydroxyphosphoribosylaminopyrimidine deaminase / 5-amino-6-(5-phosphoribosylamino)uracil reductase: ST398NM01_1822.
3) 5-Amino-6-(5'-phosphoribosylamino)uracil => 5-Amino-6-(5'-phospho-D-ribitylamino)uracil. 5-Amino-6-(5'-phospho-D-ribitylamino)uracil + NADP+ <=> 5-Amino-6-(5'-phosphoribosylamino)uracil + NADPH + H+ (R03458, EC 1.1.1.193). Catalysed by diaminohydroxyphosphoribosylaminopyrimidine deaminase / 5-amino-6-(5-phosphoribosylamino)uracil reductase: ST398NM01_1822.
4) 5-Amino-6-(5'-phospho-D-ribitylamino)uracil => 5-Amino-6-(1-D-ribitylamino)uracil. 5-Amino-6-(5'-phospho-D-ribitylamino)uracil + H2O <=> 5-Amino-6-(1-D-ribitylamino)uracil + Orthophosphate (R07280, EC 3.1.3.104). Catalysed by 5-amino-6-(5-phospho-D-ribitylamino)uracil phosphatase: ST398NM01_0971.
5) New starting compound: D-Ribulose 5-phosphate => L-3,4-Dihydroxybutan-2-one 4-phosphate. D-Ribulose 5-phosphate <=> L-3,4-Dihydroxybutan-2-one 4-phosphate + Formate (R07281, EC 4.1.99.12). Catalysed by 3,4-dihydroxy 2-butanone 4-phosphate synthase / GTP cyclohydrolase II: ST398NM01_1820.
6) 5-Amino-6-(1-D-ribitylamino)uracil + L-3,4-Dihydroxybutan-2-one 4-phosphate => 6,7-Dimethyl-8-(D-ribityl)lumazine. 5-Amino-6-(1-D-ribitylamino)uracil + L-3,4-Dihydroxybutan-2-one 4-phosphate <=> 6,7-Dimethyl-8-(D-ribityl)lumazine + 2 H2O + Orthophosphate (R04457, EC 2.5.1.78). Catalysed by 6,7-dimethyl-8-ribityllumazine synthase: ST398NM01_1819.
7) 6,7-Dimethyl-8-(D-ribityl)lumazine => Riboflavin. 2 6,7-Dimethyl-8-(D-ribityl)lumazine <=> Riboflavin + 5-Amino-6-(1-D-ribitylamino)uracil (R00066, EC 2.5.1.9). Catalysed by riboflavin synthase: ST398NM01_1821.
8) Riboflavin => FMN. ATP + Riboflavin <=> ADP + FMN (R00549, EC 2.7.1.26). Catalysed by riboflavin kinase / FMN adenylyltransferase: ST398NM01_1274.
9) FMN => FAD. ATP + FMN <=> Diphosphate + FAD (R00161, EC 2.7.7.2). Catalysed by riboflavin kinase / FMN adenylyltransferase: ST398NM01_1274.

## Reaction sequence 2
1) Chorismate <=> Isochorismate (R01717, EC 5.4.4.2). Catalysed by menaquinone-specific isochorismate synthase: ST398NM01_1040.
2) Isochorismate => 2-Succinyl-5-enolpyruvyl-6-hydroxy-3-cyclohexene-1-carboxylate. Isochorismate + 2-Oxoglutarate <=> 2-Succinyl-5-enolpyruvyl-6-hydroxy-3-cyclohexene-1-carboxylate + CO2 (R08165, EC 2.2.1.9). Catalysed by 2-succinyl-5-enolpyruvyl-6-hydroxy-3-cyclohexene-1-carboxylate synthase: ST398NM01_1041.
3) 2-Succinyl-5-enolpyruvyl-6-hydroxy-3-cyclohexene-1-carboxylate => (1R,6R)-6-Hydroxy-2-succinylcyclohexa-2,4-diene-1-carboxylate. 2-Succinyl-5-enolpyruvyl-6-hydroxy-3-cyclohexene-1-carboxylate <=> (1R,6R)-6-Hydroxy-2-succinylcyclohexa-2,4-diene-1-carboxylate + Pyruvate (R08166, EC 4.2.99.20). Catalysed by 2-succinyl-6-hydroxy-2,4-cyclohexadiene-1-carboxylate synthase: ST398NM01_1042.
4) (1R,6R)-6-Hydroxy-2-succinylcyclohexa-2,4-diene-1-carboxylate => 2-Succinylbenzoate. 2-Succinylbenzoate + H2O <=> (1R,6R)-6-Hydroxy-2-succinylcyclohexa-2,4-diene-1-carboxylate (R04031, EC 4.2.1.113). Catalysed by o-succinylbenzoate synthase: ST398NM01_1842.
5) 2-Succinylbenzoate => 2-Succinylbenzoyl-CoA. ATP + 2-Succinylbenzoate + CoA <=> AMP + Diphosphate + 2-Succinylbenzoyl-CoA (R04030, EC 6.2.1.26). Catalysed by o-succinylbenzoate---CoA ligase: ST398NM01_1844.
6) 2-Succinylbenzoyl-CoA => 1,4-Dihydroxy-2-naphthoyl-CoA. 2-Succinylbenzoyl-CoA <=> 1,4-Dihydroxy-2-naphthoyl-CoA + H2O (R07263, EC 4.1.3.36). Catalysed by naphthoate synthase: ST398NM01_1043.
7) 1,4-Dihydroxy-2-naphthoyl-CoA => 1,4-Dihydroxy-2-naphthoate. 1,4-Dihydroxy-2-naphthoyl-CoA + H2O <=> 1,4-Dihydroxy-2-naphthoate + CoA (R07262, EC 3.1.2.28). Catalysed by 1,4-dihydroxy-2-naphthoyl-CoA hydrolase: ST398NM01_0927.
8) 1,4-Dihydroxy-2-naphthoate + all-trans-Polyprenyl diphosphate => Demethylmenaquinol. all-trans-Polyprenyl diphosphate + 1,4-Dihydroxy-2-naphthoate <=> Demethylmenaquinol + Diphosphate + CO2 (R10757, EC 2.5.1.74). Catalysed by 1,4-dihydroxy-2-naphthoate polyprenyltransferase: ST398NM01_1039.
9) Demethylmenaquinol => Menaquinol. Demethylmenaquinol + S-Adenosyl-L-methionine <=> Menaquinol + S-Adenosyl-L-homocysteine (R09736, EC 2.1.1.163). Catalysed by demethylmenaquinone methyltransferase / 2-methoxy-6-polyprenyl-1,4-benzoquinol methylase: ST398NM01_1469.

## Reaction sequence 3
1) L-Glutamyl-tRNA(Glu) => (S)-4-Amino-5-oxopentanoate. L-Glutamyl-tRNA(Glu) + NADPH + H+ <=> (S)-4-Amino-5-oxopentanoate + tRNA(Glu) + NADP+ (R04109, EC 1.2.1.70). Catalysed by glutamyl-tRNA reductase: ST398NM01_1727.
2) (S)-4-Amino-5-oxopentanoate => 5-Aminolevulinate. 5-Aminolevulinate <=> (S)-4-Amino-5-oxopentanoate (R02272, EC 5.4.3.8). Catalysed by glutamate-1-semialdehyde 2,1-aminomutase: ST398NM01_1722, ST398NM01_1957.
3) 5-Aminolevulinate => Porphobilinogen. 2 5-Aminolevulinate <=> Porphobilinogen + 2 H2O (R00036, EC 4.2.1.24). Catalysed by porphobilinogen synthase: ST398NM01_1723.
4) Porphobilinogen => Hydroxymethylbilane. 4 Porphobilinogen + H2O <=> Hydroxymethylbilane + 4 Ammonia (R00084, EC 2.5.1.61). Catalysed by hydroxymethylbilane synthase: ST398NM01_1725.
5) Hydroxymethylbilane => Uroporphyrinogen III. Hydroxymethylbilane <=> Uroporphyrinogen III + H2O (R03165, EC 4.2.1.75). Catalysed by uroporphyrinogen-III synthase: ST398NM01_1724.
6) Uroporphyrinogen III => Coproporphyrinogen III. Uroporphyrinogen III <=> Coproporphyrinogen III + 4 CO2 (R03197, EC 4.1.1.37). Catalysed by uroporphyrinogen decarboxylase: ST398NM01_1899.
7) Coproporphyrinogen III => Coproporphyrin III. Coproporphyrinogen III + 3 Oxygen <=> Coproporphyrin III + 3 Hydrogen peroxide (R04178, EC 1.3.3.15). Catalysed by protoporphyrinogen/coproporphyrinogen III oxidase: ST398NM01_1897.
8) Coproporphyrin III => Fe-coproporphyrin III. Fe-coproporphyrin III + 2 H+ <=> Coproporphyrin III + Fe2+ (R11329, EC 4.99.1.9). Catalysed by protoporphyrin/coproporphyrin ferrochelatase: ST398NM01_1898.
9) Fe-coproporphyrin III => Heme. Fe-coproporphyrin III + 2 Hydrogen peroxide <=> Heme + 2 CO2 + 4 H2O (R11522, EC 1.3.98.5). Catalysed by hydrogen peroxide-dependent heme synthase: ST398NM01_0661.

## Reaction sequence 4 (genes listed for only part of it)
1) GTP => Formamidopyrimidine nucleoside triphosphate. GTP + H2O <=> Formamidopyrimidine nucleoside triphosphate (R00428, EC 3.5.4.16). Catalysed by GTP cyclohydrolase IB: ST398NM01_0641.
2) Formamidopyrimidine nucleoside triphosphate => 2,5-Diaminopyrimidine nucleoside triphosphate. Formamidopyrimidine nucleoside triphosphate + H2O <=> 2,5-Diaminopyrimidine nucleoside triphosphate + Formate (R05046, EC 3.5.4.16). Catalysed by GTP cyclohydrolase IB: ST398NM01_0641.
3) 2,5-Diaminopyrimidine nucleoside triphosphate <=> 2,5-Diamino-6-(5'-triphosphoryl-3',4'-trihydroxy-2'-oxopentyl)-amino-4-oxopyrimidine (R05048, EC 3.5.4.16). Catalysed by GTP cyclohydrolase IB: ST398NM01_0641.
4) 2,5-Diamino-6-(5'-triphosphoryl-3',4'-trihydroxy-2'-oxopentyl)-amino-4-oxopyrimidine => 7,8-Dihydroneopterin 3'-triphosphate. 7,8-Dihydroneopterin 3'-triphosphate + H2O <=> 2,5-Diamino-6-(5'-triphosphoryl-3',4'-trihydroxy-2'-oxopentyl)-amino-4-oxopyrimidine (R04639, EC 3.5.4.16). Catalysed by GTP cyclohydrolase IB: ST398NM01_0641.
5) 7,8-Dihydroneopterin 3'-triphosphate => Dihydroneopterin phosphate. Reaction R04638. No gene is listed for this step.
6) Dihydroneopterin phosphate => 7,8-Dihydroneopterin. Reaction R04621. No gene is listed for this step.
  Alternative to steps 5-6: 7,8-Dihydroneopterin 3'-triphosphate => 7,8-Dihydroneopterin. 7,8-Dihydroneopterin 3'-triphosphate + 3 H2O <=> 7,8-Dihydroneopterin + 3 Orthophosphate (R04620, EC 3.1.3.1). Catalysed by alkaline phosphatase: ST398NM01_2676.
7) 7,8-Dihydroneopterin => 6-(Hydroxymethyl)-7,8-dihydropterin. 7,8-Dihydroneopterin <=> Glycolaldehyde + 6-(Hydroxymethyl)-7,8-dihydropterin (R03504, EC 4.1.2.25). Catalysed by 7,8-dihydroneopterin aldolase/epimerase/oxygenase: ST398NM01_0581.
8) 6-(Hydroxymethyl)-7,8-dihydropterin => 6-Hydroxymethyl-7,8-dihydropterin diphosphate. ATP + 6-(Hydroxymethyl)-7,8-dihydropterin <=> AMP + 6-Hydroxymethyl-7,8-dihydropterin diphosphate (R03503, EC 2.7.6.3). Catalysed by 2-amino-4-hydroxy-6-hydroxymethyldihydropteridine diphosphokinase: ST398NM01_0582.
9) From the product of step 7: 6-(Hydroxymethyl)-7,8-dihydropterin => Dihydropteroate. 6-(Hydroxymethyl)-7,8-dihydropterin + 4-Aminobenzoate <=> Dihydropteroate + H2O (R03066, EC 2.5.1.15). Catalysed by dihydropteroate synthase: ST398NM01_0580.
10) From the product of step 8: 6-Hydroxymethyl-7,8-dihydropterin diphosphate => Dihydropteroate. 6-Hydroxymethyl-7,8-dihydropterin diphosphate + 4-Aminobenzoate <=> Diphosphate + Dihydropteroate (R03067, EC 2.5.1.15). Catalysed by dihydropteroate synthase: ST398NM01_0580.
11) Dihydropteroate => Dihydrofolate. ATP + Dihydropteroate + L-Glutamate <=> ADP + Orthophosphate + Dihydrofolate (R02237, EC 6.3.2.12, 6.3.2.17). Catalysed by dihydrofolate synthase / folylpolyglutamate synthase: ST398NM01_1717.
12) Dihydrofolate <=> Tetrahydrofolate. Tetrahydrofolate + NAD+ <=> Dihydrofolate + NADH + H+ (R00936, EC 1.5.1.3). Catalysed by dihydrofolate reductase: ST398NM01_1427. Alternatively: Tetrahydrofolate + NADP+ <=> Dihydrofolate + NADPH + H+ (R00939, EC 1.5.1.3). Catalysed by dihydrofolate reductase: ST398NM01_1427.

## Reaction sequence 5
1) UMP <=> UDP. ATP + UMP <=> ADP + UDP (R00158, EC 2.7.4.22). Catalysed by uridylate kinase: ST398NM01_1260.
2) UDP <=> UTP. ATP + UDP <=> ADP + UTP (R00156, EC 2.7.4.6). Catalysed by nucleoside-diphosphate kinase: ST398NM01_1467.
3) UTP => CTP. ATP + UTP + Ammonia <=> ADP + Orthophosphate + CTP (R00571, EC 6.3.4.2). Catalysed by CTP synthase: ST398NM01_2169. Alternatively: ATP + UTP + L-Glutamine + H2O <=> ADP + Orthophosphate + CTP + L-Glutamate (R00573, EC 6.3.4.2). Catalysed by CTP synthase: ST398NM01_2169.
4) CTP <=> CDP. ATP + CDP <=> ADP + CTP (R00570, EC 2.7.4.6). Catalysed by nucleoside-diphosphate kinase: ST398NM01_1467.

## Reaction sequence 6
1) L-Valine <=> 3-Methyl-2-oxobutanoic acid. L-Valine + 2-Oxoglutarate <=> 3-Methyl-2-oxobutanoic acid + L-Glutamate (R01214, EC 2.6.1.42). Catalysed by branched-chain amino acid aminotransferase: ST398NM01_0629.
2) 3-Methyl-2-oxobutanoic acid => 2-Dehydropantoate. 5,10-Methylenetetrahydrofolate + 3-Methyl-2-oxobutanoic acid + H2O <=> Tetrahydrofolate + 2-Dehydropantoate (R01226, EC 2.1.2.11). Catalysed by 3-methyl-2-oxobutanoate hydroxymethyltransferase: ST398NM01_2647.
3) 2-Dehydropantoate => (R)-Pantoate. (R)-Pantoate + NADP+ <=> 2-Dehydropantoate + NADPH + H+ (R02472, EC 1.1.1.169). Catalysed by 2-dehydropantoate 2-reductase: ST398NM01_2495, ST398NM01_2648.
4) New starting compound: L-Aspartate => beta-Alanine. L-Aspartate <=> beta-Alanine + CO2 (R00489, EC 4.1.1.11). Catalysed by aspartate 1-decarboxylase: ST398NM01_2645.
5) (R)-Pantoate + beta-Alanine => Pantothenate. ATP + (R)-Pantoate + beta-Alanine <=> AMP + Diphosphate + Pantothenate (R02473, EC 6.3.2.1). Catalysed by pantoate--beta-alanine ligase: ST398NM01_2646.

## Reaction sequence 7
1) Pantothenate => D-4'-Phosphopantothenate. ATP + Pantothenate <=> ADP + D-4'-Phosphopantothenate (R03018, EC 2.7.1.33). Catalysed by type II pantothenate kinase: ST398NM01_2172.
2) D-4'-Phosphopantothenate => (R)-4'-Phosphopantothenoyl-L-cysteine. CTP + D-4'-Phosphopantothenate + L-Cysteine <=> CMP + Diphosphate + (R)-4'-Phosphopantothenoyl-L-cysteine (R04231, EC 6.3.2.5). Catalysed by phosphopantothenoylcysteine decarboxylase / phosphopantothenate---cysteine ligase: ST398NM01_1209.
3) (R)-4'-Phosphopantothenoyl-L-cysteine => Pantetheine 4'-phosphate. (R)-4'-Phosphopantothenoyl-L-cysteine <=> Pantetheine 4'-phosphate + CO2 (R03269, EC 4.1.1.36). Catalysed by phosphopantothenoylcysteine decarboxylase / phosphopantothenate---cysteine ligase: ST398NM01_1209.
4) Pantetheine 4'-phosphate => Dephospho-CoA. ATP + Pantetheine 4'-phosphate <=> Diphosphate + Dephospho-CoA (R03035, EC 2.7.7.3). Catalysed by pantetheine-phosphate adenylyltransferase: ST398NM01_1121.
5) Dephospho-CoA => CoA. ATP + Dephospho-CoA <=> ADP + CoA (R00130, EC 2.7.1.24). Catalysed by dephospho-CoA kinase: ST398NM01_1742.

## Reaction sequence 8
1) Pimeloyl-[acyl-carrier protein] => 8-Amino-7-oxononanoate. Pimeloyl-[acyl-carrier protein] + L-Alanine <=> 8-Amino-7-oxononanoate + Acyl-carrier protein + CO2 (R10124, EC 2.3.1.47). Catalysed by 8-amino-7-oxononanoate synthase: ST398NM01_2477.
2) New starting compound: Pimeloyl-CoA => 8-Amino-7-oxononanoate. Pimeloyl-CoA + L-Alanine <=> 8-Amino-7-oxononanoate + CoA + CO2 (R03210, EC 2.3.1.47). Catalysed by 8-amino-7-oxononanoate synthase: ST398NM01_2477.
3) 8-Amino-7-oxononanoate => 7,8-Diaminononanoate. S-Adenosyl-L-methionine + 8-Amino-7-oxononanoate <=> S-Adenosyl-4-methylthio-2-oxobutanoate + 7,8-Diaminononanoate (R03231, EC 2.6.1.62). Catalysed by adenosylmethionine---8-amino-7-oxononanoate aminotransferase: ST398NM01_2479.
4) 7,8-Diaminononanoate => Dethiobiotin. ATP + 7,8-Diaminononanoate + CO2 <=> ADP + Orthophosphate + Dethiobiotin (R03182, EC 6.3.3.3). Catalysed by dethiobiotin synthetase: ST398NM01_2480.
5) Dethiobiotin => Biotin. Dethiobiotin + Sulfur donor + 2 S-Adenosyl-L-methionine + 2 e- + 2 H+ <=> Biotin + 2 L-Methionine + 2 5'-Deoxyadenosine (R01078, EC 2.8.1.6). Catalysed by biotin synthase: ST398NM01_2478.

## Reaction sequence 9
1) GTP => (8S)-3',8-Cyclo-7,8-dihydroguanosine 5'-triphosphate. GTP + S-Adenosyl-L-methionine + Reduced acceptor <=> (8S)-3',8-Cyclo-7,8-dihydroguanosine 5'-triphosphate + 5'-Deoxyadenosine + L-Methionine + Acceptor (R09394, EC 4.1.99.22). Catalysed by GTP 3',8-cyclase: ST398NM01_2319.
2) (8S)-3',8-Cyclo-7,8-dihydroguanosine 5'-triphosphate => Precursor Z. (8S)-3',8-Cyclo-7,8-dihydroguanosine 5'-triphosphate + H2O <=> Precursor Z + Diphosphate (R11372, EC 4.6.1.17). Catalysed by cyclic pyranopterin monophosphate synthase: ST398NM01_2325.
3) Precursor Z => Molybdopterin. Precursor Z + 2 Thiocarboxy-[sulfur-carrier protein] <=> Molybdopterin + 2 Sulfur-carrier protein (R09395, EC 2.8.1.12). Catalysed by molybdopterin synthase catalytic subunit: ST398NM01_2322.
4) Molybdopterin => Adenylated molybdopterin. ATP + Molybdopterin <=> Diphosphate + Adenylated molybdopterin (R09726, EC 2.7.7.75). Catalysed by molybdopterin adenylyltransferase: ST398NM01_2326.
5) Adenylated molybdopterin => Molybdoenzyme molybdenum cofactor. Adenylated molybdopterin + Molybdate <=> Molybdoenzyme molybdenum cofactor + AMP + H2O (R09735, EC 2.10.1.1). Catalysed by molybdopterin molybdotransferase: ST398NM01_2324.

## Reaction sequence 10
1) IMP => N6-(1,2-Dicarboxyethyl)-AMP. GTP + IMP + L-Aspartate <=> GDP + Orthophosphate + N6-(1,2-Dicarboxyethyl)-AMP (R01135, EC 6.3.4.4). Catalysed by adenylosuccinate synthase: ST398NM01_0017.
2) N6-(1,2-Dicarboxyethyl)-AMP => AMP. N6-(1,2-Dicarboxyethyl)-AMP <=> Fumarate + AMP (R01083, EC 4.3.2.2). Catalysed by adenylosuccinate lyase: ST398NM01_2002.
3) AMP => ADP. ATP + AMP <=> 2 ADP (R00127, EC 2.7.4.3). Catalysed by adenylate kinase: ST398NM01_2282.
4) ADP => ATP. ATP + NDP <=> ADP + Nucleoside triphosphate (R00331, EC 2.7.4.6). Catalysed by nucleoside-diphosphate kinase: ST398NM01_1467.

## Reaction sequence 11
1) Tetrahydrofolate => 5,10-Methylenetetrahydrofolate. 5,10-Methylenetetrahydrofolate + Glycine + H2O <=> Tetrahydrofolate + L-Serine (R00945, EC 2.1.2.1). Catalysed by glycine hydroxymethyltransferase: ST398NM01_2155.
2) 5,10-Methylenetetrahydrofolate <=> 5,10-Methenyltetrahydrofolate. 5,10-Methylenetetrahydrofolate + NADP+ <=> 5,10-Methenyltetrahydrofolate + NADPH (R01220, EC 1.5.1.5). Catalysed by methylenetetrahydrofolate dehydrogenase (NADP+) / methenyltetrahydrofolate cyclohydrolase: ST398NM01_1061.
3) 5,10-Methenyltetrahydrofolate <=> 10-Formyltetrahydrofolate. 5,10-Methenyltetrahydrofolate + H2O <=> 10-Formyltetrahydrofolate + H+ (R01655, EC 3.5.4.9). Catalysed by methylenetetrahydrofolate dehydrogenase (NADP+) / methenyltetrahydrofolate cyclohydrolase: ST398NM01_1061.
4) 10-Formyltetrahydrofolate => Tetrahydrofolate. Tetrahydrofolate + Formate + ATP <=> ADP + Orthophosphate + 10-Formyltetrahydrofolate (R00943, EC 6.3.4.3). Catalysed by formate--tetrahydrofolate ligase: ST398NM01_1784.

## Reaction sequence 12
1) Octanoyl-[acp] => [Glycine cleavage system H]-N6-octanoyl-L-lysine. Octanoyl-[acp] + Glycine cleavage system H <=> [Glycine cleavage system H]-N6-octanoyl-L-lysine + Acyl-carrier protein (R12428, EC 2.3.1.181). Catalysed by lipoyl(octanoyl) transferase: ST398NM01_1598.
2) [Glycine cleavage system H]-N6-octanoyl-L-lysine => Dihydrolipoylprotein. [Glycine cleavage system H]-N6-octanoyl-L-lysine + [Fe-S] cluster scaffold protein carrying a [4Fe-4S]2+ cluster + 2 S-Adenosyl-L-methionine + 2 Reduced [2Fe-2S] ferredoxin + 8 H+ <=> Dihydrolipoylprotein + [Fe-S] cluster scaffold protein + 2 Hydrogen sulfide + 4 Fe2+ + 2 L-Methionine + 2 5'-Deoxyadenosine + 2 Oxidized [2Fe-2S] ferredoxin (R12424, EC 2.8.1.8). Catalysed by lipoyl synthase: ST398NM01_0908.
3) Dihydrolipoylprotein => Enzyme N6-(dihydrolipoyl)lysine. Dihydrolipoylprotein + Lipoyl-carrier protein E2 <=> Glycine cleavage system H + Enzyme N6-(dihydrolipoyl)lysine (R12432, EC 2.3.1.204). Catalysed by lipoyl-[GcvH]:protein N-lipoyltransferase: ST398NM01_0663.

## Reaction sequence 13 (genes listed for only part of it)
1) L-Glutamate => L-Glutamyl-tRNA(Glu). tRNA(Glu) + L-Glutamate + ATP <=> L-Glutamyl-tRNA(Glu) + Diphosphate + AMP (R05578, EC 6.1.1.24). Catalysed by nondiscriminating glutamyl-tRNA synthetase: ST398NM01_0603.
2) L-Glutamyl-tRNA(Glu) => (S)-4-Amino-5-oxopentanoate. Reaction R04109 (ST398NM01_1727), as in step 1 of reaction sequence 3.
3) (S)-4-Amino-5-oxopentanoate => 5-Aminolevulinate. Reaction R02272 (ST398NM01_1722, ST398NM01_1957), as in step 2 of reaction sequence 3.
4) 5-Aminolevulinate => Porphobilinogen. Reaction R00036 (ST398NM01_1723), as in step 3 of reaction sequence 3.
5) Porphobilinogen => Hydroxymethylbilane. Reaction R00084 (ST398NM01_1725), as in step 4 of reaction sequence 3.
6) Hydroxymethylbilane => Uroporphyrinogen III. Reaction R03165 (ST398NM01_1724), as in step 5 of reaction sequence 3.
7) Uroporphyrinogen III => Coproporphyrinogen III. Reaction R03197 (ST398NM01_1899), as in step 6 of reaction sequence 3.
8) Coproporphyrinogen III => Protoporphyrinogen IX. Reaction R03220 or R06895. No gene is listed for this step.
9) Protoporphyrinogen IX => Protoporphyrin. Protoporphyrinogen IX + 3 Oxygen <=> Protoporphyrin + 3 Hydrogen peroxide (R03222, EC 1.3.3.4). Catalysed by protoporphyrinogen/coproporphyrinogen III oxidase: ST398NM01_1897.
10) Protoporphyrin => Heme. Protoporphyrin + Fe2+ <=> Heme + 2 H+ (R00310, EC 4.98.1.1). Catalysed by protoporphyrin/coproporphyrin ferrochelatase: ST398NM01_1898.

## Reaction sequence 14 (genes listed for only part of it)
1) Malonyl-[acyl-carrier protein] => Malonyl-[acp] methyl ester. Reaction R09543. No gene is listed for this step.
2) Malonyl-[acp] methyl ester => 3-Ketoglutaryl-[acp] methyl ester. Malonyl-[acp] methyl ester + Malonyl-[acyl-carrier protein] <=> 3-Ketoglutaryl-[acp] methyl ester + CO2 + Acyl-carrier protein (R10115, EC 2.3.1.179). Catalysed by 3-oxoacyl-[acyl-carrier-protein] synthase II: ST398NM01_0980.
3) 3-Ketoglutaryl-[acp] methyl ester => 3-Hydroxyglutaryl-[acp] methyl ester. 3-Ketoglutaryl-[acp] methyl ester + NADPH + H+ <=> 3-Hydroxyglutaryl-[acp] methyl ester + NADP+ (R10116, EC 1.1.1.100). Catalysed by 3-oxoacyl-[acyl-carrier protein] reductase: ST398NM01_1230, ST398NM01_1282.
4) 3-Hydroxyglutaryl-[acp] methyl ester => Enoylglutaryl-[acp] methyl ester. 3-Hydroxyglutaryl-[acp] methyl ester <=> Enoylglutaryl-[acp] methyl ester + H2O (R10117, EC 4.2.1.59). Catalysed by 3-hydroxyacyl-[acyl-carrier-protein] dehydratase: ST398NM01_2141.
5) Enoylglutaryl-[acp] methyl ester => Glutaryl-[acp] methyl ester. Enoylglutaryl-[acp] methyl ester + NADPH + H+ <=> Glutaryl-[acp] methyl ester + NADP+ (R10118, EC 1.3.1.10). Catalysed by enoyl-[acyl-carrier protein] reductase I: ST398NM01_1006, ST398NM01_2908.
6) Glutaryl-[acp] methyl ester => 3-Ketopimeloyl-[acp] methyl ester. Glutaryl-[acp] methyl ester + Malonyl-[acyl-carrier protein] <=> 3-Ketopimeloyl-[acp] methyl ester + CO2 + Acyl-carrier protein (R10119, EC 2.3.1.179). Catalysed by 3-oxoacyl-[acyl-carrier-protein] synthase II: ST398NM01_0980.
7) 3-Ketopimeloyl-[acp] methyl ester => 3-Hydroxypimeloyl-[acp] methyl ester. 3-Ketopimeloyl-[acp] methyl ester + NADPH + H+ <=> 3-Hydroxypimeloyl-[acp] methyl ester + NADP+ (R10120, EC 1.1.1.100). Catalysed by 3-oxoacyl-[acyl-carrier protein] reductase: ST398NM01_1230, ST398NM01_1282.
8) 3-Hydroxypimeloyl-[acp] methyl ester => Enoylpimeloyl-[acp] methyl ester. 3-Hydroxypimeloyl-[acp] methyl ester <=> Enoylpimeloyl-[acp] methyl ester + H2O (R10121, EC 4.2.1.59). Catalysed by 3-hydroxyacyl-[acyl-carrier-protein] dehydratase: ST398NM01_2141.
9) Enoylpimeloyl-[acp] methyl ester => Pimeloyl-[acyl-carrier protein] methyl ester. Enoylpimeloyl-[acp] methyl ester + NADPH + H+ <=> Pimeloyl-[acyl-carrier protein] methyl ester + NADP+ (R10122, EC 1.3.1.10). Catalysed by enoyl-[acyl-carrier protein] reductase I: ST398NM01_1006, ST398NM01_2908.
10) Pimeloyl-[acyl-carrier protein] methyl ester => Pimeloyl-[acyl-carrier protein]. Reaction R09725. No gene is listed for this step.

## Reaction sequence 15 (genes listed for only part of it)
1) L-Glutamyl-tRNA(Glu) => (S)-4-Amino-5-oxopentanoate. Reaction R04109 (ST398NM01_1727), as in step 1 of reaction sequence 3.
2) (S)-4-Amino-5-oxopentanoate => 5-Aminolevulinate. Reaction R02272 (ST398NM01_1722, ST398NM01_1957), as in step 2 of reaction sequence 3.
3) 5-Aminolevulinate => Porphobilinogen. Reaction R00036 (ST398NM01_1723), as in step 3 of reaction sequence 3.
4) Porphobilinogen => Hydroxymethylbilane. Reaction R00084 (ST398NM01_1725), as in step 4 of reaction sequence 3.
5) Hydroxymethylbilane => Uroporphyrinogen III. Reaction R03165 (ST398NM01_1724), as in step 5 of reaction sequence 3.
6) Uroporphyrinogen III => Precorrin 2. 2 S-Adenosyl-L-methionine + Uroporphyrinogen III <=> 2 S-Adenosyl-L-homocysteine + Precorrin 2 (R03194, EC 2.1.1.107). Catalysed by uroporphyrin-III C-methyltransferase: ST398NM01_2451.
7) Precorrin 2 => Sirohydrochlorin. Precorrin 2 + NAD+ <=> Sirohydrochlorin + NADH + H+ (R03947, EC 1.3.1.76). Catalysed by precorrin-2 dehydrogenase: ST398NM01_2667.
8) Sirohydrochlorin => Siroheme. Reaction R02864. No gene is listed for this step.

## Reaction sequence 16
1) L-Glutamine => Carbamoyl phosphate. 2 ATP + L-Glutamine + HCO3- + H2O <=> 2 ADP + Orthophosphate + L-Glutamate + Carbamoyl phosphate (R00575, EC 6.3.5.5). Catalysed by carbamoyl-phosphate synthase large subunit: ST398NM01_1200; carbamoyl-phosphate synthase small subunit: ST398NM01_1199.
2) Carbamoyl phosphate => N-Carbamoyl-L-aspartate. Carbamoyl phosphate + L-Aspartate <=> Orthophosphate + N-Carbamoyl-L-aspartate (R01397, EC 2.1.3.2). Catalysed by aspartate carbamoyltransferase catalytic subunit: ST398NM01_1197.
3) N-Carbamoyl-L-aspartate => (S)-Dihydroorotate. (S)-Dihydroorotate + H2O <=> N-Carbamoyl-L-aspartate (R01993, EC 3.5.2.3). Catalysed by dihydroorotase: ST398NM01_1198.
4) (S)-Dihydroorotate => Orotate. (S)-Dihydroorotate + Fumarate <=> Orotate + Succinate (R01867, EC 1.3.98.1). Catalysed by dihydroorotate dehydrogenase (fumarate): ST398NM01_2639.
5) Orotate + 5-Phospho-alpha-D-ribose 1-diphosphate => Orotidine 5'-phosphate. Orotidine 5'-phosphate + Diphosphate <=> Orotate + 5-Phospho-alpha-D-ribose 1-diphosphate (R01870, EC 2.4.2.10). Catalysed by orotate phosphoribosyltransferase: ST398NM01_1202.
6) Orotidine 5'-phosphate => UMP. Orotidine 5'-phosphate <=> UMP + CO2 (R00965, EC 4.1.1.23). Catalysed by orotidine-5'-phosphate decarboxylase: ST398NM01_1201.

## Further reactions
  Adenylyl-[sulfur-carrier protein] => Thiocarboxy-[sulfur-carrier protein]. [Enzyme]-S-sulfanylcysteine + Adenylyl-[sulfur-carrier protein] + Reduced acceptor <=> AMP + Thiocarboxy-[sulfur-carrier protein] + [Enzyme]-cysteine + Acceptor (R07461, EC 2.8.1.4). Catalysed by tRNA uracil 4-sulfurtransferase: ST398NM01_1768.
  4-Amino-2-methyl-5-(phosphooxymethyl)pyrimidine => 4-Amino-5-hydroxymethyl-2-methylpyrimidine diphosphate. ATP + 4-Amino-2-methyl-5-(phosphooxymethyl)pyrimidine <=> ADP + 4-Amino-5-hydroxymethyl-2-methylpyrimidine diphosphate (R04509, EC 2.7.4.7). Catalysed by hydroxymethylpyrimidine/phosphomethylpyrimidine kinase: ST398NM01_2136.
  4-Amino-5-hydroxymethyl-2-methylpyrimidine diphosphate + 2-(2-Carboxy-4-methylthiazol-5-yl)ethyl phosphate => Thiamin monophosphate. 4-Amino-5-hydroxymethyl-2-methylpyrimidine diphosphate + 2-(2-Carboxy-4-methylthiazol-5-yl)ethyl phosphate <=> Thiamin monophosphate + Diphosphate + CO2 (R10712, EC 2.5.1.3). Catalysed by thiamine-phosphate pyrophosphorylase: ST398NM01_2134.
  2-Methoxy-6-all-trans-polyprenyl-1,4-benzoquinol => 5-Methoxy-2-methyl-3-(all-trans-polyprenyl)benzene-1,4-diol. S-Adenosyl-L-methionine + 2-Methoxy-6-all-trans-polyprenyl-1,4-benzoquinol <=> S-Adenosyl-L-homocysteine + 5-Methoxy-2-methyl-3-(all-trans-polyprenyl)benzene-1,4-diol (R09737, EC 2.1.1.201). Catalysed by demethylmenaquinone methyltransferase / 2-methoxy-6-polyprenyl-1,4-benzoquinol methylase: ST398NM01_1469.
  Nicotinate D-ribonucleotide => Deamino-NAD+. ATP + Nicotinate D-ribonucleotide <=> Diphosphate + Deamino-NAD+ (R03005, EC 2.7.7.18). Catalysed by nicotinate-nucleotide adenylyltransferase: ST398NM01_1659.
  Deamino-NAD+ => NAD+. ATP + Deamino-NAD+ + Ammonia <=> AMP + Diphosphate + NAD+ (R00189, EC 6.3.1.5). Catalysed by NAD+ synthase: ST398NM01_2007.
  D-Fructose 6-phosphate => D-Mannose 6-phosphate. D-Mannose 6-phosphate <=> D-Fructose 6-phosphate (R00772, EC 5.3.1.8). Catalysed by mannose-6-phosphate isomerase: ST398NM01_2185, ST398NM01_2692.
  D-Glucose 1-phosphate => UDP-glucose. UTP + D-Glucose 1-phosphate <=> Diphosphate + UDP-glucose (R00289, EC 2.7.7.9). Catalysed by UTP--glucose-1-phosphate uridylyltransferase: ST398NM01_2549.
  Thiamin monophosphate => Thiamine. Thiamin monophosphate + H2O <=> Thiamine + Orthophosphate (R02135, EC 3.1.3.1). Catalysed by alkaline phosphatase: ST398NM01_2676.
  Thiamine => Thiamin diphosphate. ATP + Thiamine <=> AMP + Thiamin diphosphate (R00619, EC 2.7.6.2). Catalysed by thiamine pyrophosphokinase: ST398NM01_1222.
  Pimelate => Pimeloyl-CoA. ATP + Pimelate + CoA <=> AMP + Diphosphate + Pimeloyl-CoA (R03209, EC 6.2.1.14). Catalysed by 6-carboxyhexanoate--CoA ligase: ST398NM01_2476.
  3-Aminopropanal => beta-Alanine. 3-Aminopropanal + NAD+ + H2O <=> beta-Alanine + NADH + H+ (R00904, EC 1.2.1.3). Catalysed by aldehyde dehydrogenase (NAD+): ST398NM01_0181, ST398NM01_2164.
  8-Amino-7-(carboxyamino)nonanoate => Dethiobiotin. 8-Amino-7-(carboxyamino)nonanoate + ATP <=> Dethiobiotin + ADP + Orthophosphate (R12934, EC 6.3.3.3). Catalysed by dethiobiotin synthetase: ST398NM01_2480.
  [Lipoyl-carrier protein E2]-N6-octanoyl-L-lysine => Enzyme N6-(dihydrolipoyl)lysine. [Lipoyl-carrier protein E2]-N6-octanoyl-L-lysine + [Fe-S] cluster scaffold protein carrying a [4Fe-4S]2+ cluster + 2 S-Adenosyl-L-methionine + 2 Reduced [2Fe-2S] ferredoxin + 8 H+ <=> Enzyme N6-(dihydrolipoyl)lysine + [Fe-S] cluster scaffold protein + 2 Hydrogen sulfide + 4 Fe2+ + 2 L-Methionine + 2 5'-Deoxyadenosine + 2 Oxidized [2Fe-2S] ferredoxin (R12423, EC 2.8.1.8). Catalysed by lipoyl synthase: ST398NM01_0908.
  D-Ribose 5-phosphate + D-Glyceraldehyde 3-phosphate + L-Glutamine => Pyridoxal phosphate. D-Ribose 5-phosphate + D-Glyceraldehyde 3-phosphate + L-Glutamine <=> Pyridoxal phosphate + L-Glutamate + 3 H2O + Orthophosphate (R10089, EC 4.3.3.6). Catalysed by pyridoxal 5'-phosphate synthase pdxS subunit: ST398NM01_0594; pyridoxal 5'-phosphate synthase pdxT subunit: ST398NM01_0595.
  Chorismate => 4-Amino-4-deoxychorismate. Chorismate + L-Glutamine <=> 4-Amino-4-deoxychorismate + L-Glutamate (R01716, EC 2.6.1.85). Catalysed by para-aminobenzoate synthetase component II: ST398NM01_0790; para-aminobenzoate synthetase component I: ST398NM01_0791.
  4-Amino-4-deoxychorismate => 4-Aminobenzoate. 4-Amino-4-deoxychorismate <=> 4-Aminobenzoate + Pyruvate (R05553, EC 4.1.3.38). Catalysed by 4-amino-4-deoxychorismate lyase: ST398NM01_0792.
  Heme => Heme O. Heme + H2O + trans,trans-Farnesyl diphosphate <=> Heme O + Diphosphate (R07411, EC 2.5.1.141). Catalysed by heme o synthase: ST398NM01_1113.
  Heme O => Heme A. Heme O + H2O + 2 Acceptor <=> Heme A + 2 Reduced acceptor (R07412, EC 1.17.99.9). Catalysed by heme a synthase: ST398NM01_1112.
  GTP => 7,8-Dihydroneopterin 3'-triphosphate. GTP + H2O <=> 7,8-Dihydroneopterin 3'-triphosphate + Formate (R00424, EC 3.5.4.16). Catalysed by GTP cyclohydrolase IB: ST398NM01_0641.
  7,8-Dihydroneopterin 3'-triphosphate => 6-Pyruvoyltetrahydropterin. 7,8-Dihydroneopterin 3'-triphosphate <=> 6-Pyruvoyltetrahydropterin + Triphosphate (R04286, EC 4.2.3.12). Catalysed by 6-pyruvoyltetrahydropterin/6-carboxytetrahydropterin synthase: ST398NM01_0788.
  4-Methyl-5-(2-phosphooxyethyl)thiazole + 4-Amino-5-hydroxymethyl-2-methylpyrimidine diphosphate => Thiamin monophosphate. 4-Amino-5-hydroxymethyl-2-methylpyrimidine diphosphate + 4-Methyl-5-(2-phosphooxyethyl)thiazole <=> Diphosphate + Thiamin monophosphate (R03223, EC 2.5.1.3). Catalysed by thiamine-phosphate pyrophosphorylase: ST398NM01_2134.
  NAD+ => NADP+. ATP + NAD+ <=> ADP + NADP+ (R00104, EC 2.7.1.23). Catalysed by NAD+ kinase: ST398NM01_1002.
  Dihydrofolate <=> Folate. Dihydrofolate + NAD+ <=> Folate + NADH + H+ (R02235, EC 1.5.1.3). Catalysed by dihydrofolate reductase: ST398NM01_1427.
  Folate => Tetrahydrofolate. Tetrahydrofolate + 2 NAD+ <=> Folate + 2 NADH + 2 H+ (R00937, EC 1.5.1.3). Catalysed by dihydrofolate reductase: ST398NM01_1427.
  Tetrahydrofolate <=> THF-L-glutamate. ATP + Tetrahydrofolate + L-Glutamate <=> ADP + Orthophosphate + THF-L-glutamate (R00942, EC 6.3.2.17). Catalysed by dihydrofolate synthase / folylpolyglutamate synthase: ST398NM01_1717.
  Folate => Tetrahydrofolate. Tetrahydrofolate + 2 NADP+ <=> Folate + 2 NADPH + 2 H+ (R00940, EC 1.5.1.3). Catalysed by dihydrofolate reductase: ST398NM01_1427.
  Dihydrofolate <=> Folate. Dihydrofolate + NADP+ <=> Folate + NADPH + H+ (R02236, EC 1.5.1.3). Catalysed by dihydrofolate reductase: ST398NM01_1427.
  Thiamine => 5-(2-Hydroxyethyl)-4-methylthiazole + 4-Amino-5-hydroxymethyl-2-methylpyrimidine. Thiamine + H2O <=> 4-Amino-5-hydroxymethyl-2-methylpyrimidine + 5-(2-Hydroxyethyl)-4-methylthiazole + H+ (R02133, EC 3.5.99.2). Catalysed by thiaminase (transcriptional activator TenA): ST398NM01_2137.
  4-Amino-5-hydroxymethyl-2-methylpyrimidine => 4-Amino-2-methyl-5-(phosphooxymethyl)pyrimidine. ATP + 4-Amino-5-hydroxymethyl-2-methylpyrimidine <=> ADP + 4-Amino-2-methyl-5-(phosphooxymethyl)pyrimidine (R03471, EC 2.7.1.49). Catalysed by hydroxymethylpyrimidine/phosphomethylpyrimidine kinase: ST398NM01_2136.
  5-(2-Hydroxyethyl)-4-methylthiazole => 4-Methyl-5-(2-phosphooxyethyl)thiazole. ATP + 5-(2-Hydroxyethyl)-4-methylthiazole <=> ADP + 4-Methyl-5-(2-phosphooxyethyl)thiazole (R04448, EC 2.7.1.50). Catalysed by hydroxyethylthiazole kinase: ST398NM01_2135.
  Enzyme N6-(dihydrolipoyl)lysine <=> Enzyme N6-(lipoyl)lysine. Enzyme N6-(dihydrolipoyl)lysine + NAD+ <=> Enzyme N6-(lipoyl)lysine + NADH + H+ (R07618, EC 1.8.1.4). Catalysed by dihydrolipoyl dehydrogenase: ST398NM01_1093, ST398NM01_1584.
  Pyridoxal <=> Pyridoxal phosphate. ATP + Pyridoxal <=> ADP + Pyridoxal phosphate (R00174, EC 2.7.1.35). Catalysed by pyridoxine kinase: ST398NM01_0654.
  L-Methionine => S-Adenosyl-L-methionine. Orthophosphate + Diphosphate + S-Adenosyl-L-methionine <=> ATP + L-Methionine + H2O (R00177, EC 2.5.1.6). Catalysed by S-adenosylmethionine synthetase: ST398NM01_1838.
  Nicotinate => Nicotinate D-ribonucleotide. Nicotinate D-ribonucleotide + Diphosphate + ADP + Orthophosphate <=> Nicotinate + 5-Phospho-alpha-D-ribose 1-diphosphate + ATP + H2O + H+ (R01724, EC 6.3.4.21). Catalysed by nicotinate phosphoribosyltransferase: ST398NM01_2008.
  Pyridoxine <=> Pyridoxine phosphate. ATP + Pyridoxine <=> ADP + Pyridoxine phosphate (R01909, EC 2.7.1.35). Catalysed by pyridoxine kinase: ST398NM01_0654.
  L-Cysteine => [Enzyme]-S-sulfanylcysteine. [Enzyme]-cysteine + L-Cysteine <=> [Enzyme]-S-sulfanylcysteine + L-Alanine (R07460, EC 2.8.1.7). Catalysed by cysteine desulfurase: ST398NM01_1686, ST398NM01_1769.
  Octanoic acid => [Lipoyl-carrier protein E2]-N6-octanoyl-L-lysine. ATP + Octanoic acid + Lipoyl-carrier protein E2 <=> [Lipoyl-carrier protein E2]-N6-octanoyl-L-lysine + AMP + Diphosphate (R12429, EC 6.3.1.20). Catalysed by lipoate---protein ligase: ST398NM01_0408, ST398NM01_1025.
  7,8-Dihydrobiopterin => Tetrahydrobiopterin. Tetrahydrobiopterin + NADP+ <=> 7,8-Dihydrobiopterin + NADPH + H+ (R11765, EC 1.5.1.3). Catalysed by dihydrofolate reductase: ST398NM01_1427.
  THF-polyglutamate <=> THF-polyglutamate. ATP + THF-polyglutamate(n) + L-Glutamate <=> ADP + Orthophosphate + THF-polyglutamate(n+1) (R04241, EC 6.3.2.17). Catalysed by dihydrofolate synthase / folylpolyglutamate synthase: ST398NM01_1717.

The pathway described above: Biosynthesis of cofactors - Staphylococcus aureus subsp. aureus 71193 (MSSA)
KEGG pathway sud01240
Class: Pathway map

## Modules complete in this genome
  Riboflavin biosynthesis, plants and bacteria, GTP => riboflavin/FMN/FAD (M00125)
  Tetrahydrofolate biosynthesis, GTP => THF (M00126)
  Adenine ribonucleotide biosynthesis, IMP => ADP,ATP (M00049)
  Pyrimidine ribonucleotide biosynthesis, UMP => UDP/UTP,CDP/CTP (M00052)
  C1-unit interconversion, prokaryotes (M00140)
  Menaquinone biosynthesis, chorismate (+ polyprenyl-PP) => menaquinol (M00116)
  Pantothenate biosynthesis, valine/L-aspartate => pantothenate (M00119)
  Coenzyme A biosynthesis, pantothenate => CoA (M00120)
  Biotin biosynthesis, pimeloyl-ACP/CoA => biotin (M00123)
  Biotin biosynthesis, BioW pathway, pimelate => pimeloyl-CoA => biotin (M00577)
  Lipoic acid biosynthesis, animals and bacteria, octanoyl-ACP => dihydrolipoyl-H => dihydrolipoyl-E2 (M00883)
  Molybdenum cofactor biosynthesis, GTP => molybdenum cofactor (M00880)
  Heme biosynthesis, bacteria, glutamyl-tRNA => coproporphyrin III => heme (M00926)
  Pyridoxal phosphate biosynthesis, R5P + glyceraldehyde-3P + glutamine => pyridoxal-P (M00916)
